Phenylalanine, tyrosine and tryptophan biosynthesis in Lacticaseibacillus rhamnosus HN001
Subsystem of Lactobacillus rhamnosus HN001 (Tjmoutinho/Lactobacillus), a genome-scale metabolic model of Lacticaseibacillus rhamnosus HN001. It holds 6 reactions and 7 genes.
The model file names no subsystems; reactions are grouped by the subsystem or pathway that their identifiers have in BiGG, VMH, KEGG or MetaCyc, so a group may be only a fragment of its pathway.

1. L-arogenate:2-oxoglutarate aminotransferase (rxn01270_c), EC 2.6.1.57, 2.6.1.78
   Oxaloacetate + Pretyrosine ⇌ L-Aspartate + Prephenate  (cytosol)
   Genes: 486408_._6_._peg_._2598 or 486408_._6_._peg_._563

2. N-(5-Phospho-D-ribosyl)anthranilate:pyrophosphate phosphoribosyl-transferase (rxn00791_c), EC 2.4.2.18
   Anthranilate + PRPP → PPi + H+ + N-5-phosphoribosyl-anthranilate  (cytosol)
   Genes: 486408_._6_._peg_._2233

3. N-(5-Phospho-beta-D-ribosyl)anthranilate ketol-isomerase (rxn02508_c), EC 5.3.1.24
   N-5-phosphoribosyl-anthranilate ⇌ 1-(2-carboxyphenylamino)-1-deoxyribulose 5-phosphate  (cytosol)
   Genes: 486408_._6_._peg_._2235

4. 1-(2-Carboxyphenylamino)-1-deoxy-D-ribulose-5-phosphate carboxy-lyase(cyclizing) (rxn02507_c), EC 4.1.1.48
   H+ + 1-(2-carboxyphenylamino)-1-deoxyribulose 5-phosphate → H2O + CO2 + Indoleglycerol phosphate  (cytosol)
   Genes: 486408_._6_._peg_._2234

5. (1S,2R)-1-C-(indol-3-yl)glycerol 3-phosphate D-glyceraldehyde-3-phosphate-lyase (rxn01682_c), EC 4.1.2.8, 4.2.1.20
   Indoleglycerol phosphate ⇌ Glyceraldehyde3-phosphate + indol  (cytosol)
   Genes: 486408_._6_._peg_._2236 and 486408_._6_._peg_._2237

6. L-serine hydro-lyase (adding indole; L-tryptophan-forming) (rxn00474_c), EC 4.2.1.122, 4.2.1.20
   L-Serine + indol → H2O + L-Tryptophan  (cytosol)
   Genes: 486408_._6_._peg_._2236 and 486408_._6_._peg_._2237